One subsystem of iJN1463 (areias03/tmCOM), a genome-scale metabolic model of an organism or community that the file does not name: 3 reactions.
The model file names no subsystems; reactions are grouped by the subsystem or pathway that their identifiers have in BiGG, VMH, KEGG or MetaCyc, so a group may be only a fragment of its pathway.

1. Aminoacetone:oxygen oxidoreductase(deaminating)(flavin-containing), EC 1.4.3.21, 1.4.3.4, 1.4.3.6
   Aminoacetone + H2O + O2 → Hydrogen peroxide + Methylglyoxal + Ammonium  (cytosol)

2. Lactoylglutathione lyase, EC 4.4.1.5
   Reduced glutathione + Methylglyoxal → (R)-S-Lactoylglutathione  (cytosol)

3. Hydroxyacylglutathione hydrolase, EC 3.1.2.6
   H2O + (R)-S-Lactoylglutathione → Reduced glutathione + H+ + D-Lactate  (cytosol)

Subsystem: Methylglyoxal Metabolism